Organism: Mus musculus
Category: Metabolic
Propagated by homology from PW038629

Description:
A triglyceride (TG, triacylglycerol, TAG, or triacylglyceride) is an ester derived from glycerol and three fatty acids. Triglycerides are the main constituents of body fat in humans and other animals, as well as vegetable fat. They are also present in the blood to enable the bidirectional transference of adipose fat and blood glucose from the liver, and are a major component of human skin oils. (Wikipedia) De novo biosynthesis of triglycerides is also known as the phosphatidic acid pathway, and it is mainly associated with the liver and adipose tissue. All membrane-localized enzymes are coloured dark green in the image. First, dihydroxyacetone phosphate (or glycerone phosphate) from glycolysis is used by the cytosolic enzyme glycerol-3-phosphate dehydrogenase [NAD(+)] to synthesize sn-glycerol 3-phosphate. Second, the mitochondrial outer membrane enzyme glycerol-3-phosphate acyltransferase esterifies an acyl-group to the sn-1 position of sn-glycerol 3-phosphate to form 1-acyl-sn-glycerol 3-phosphate (lysophosphatidic acid or LPA). The next three steps are localized to the endoplasmic reticulum membrane. The enzyme 1-acyl-sn-glycerol-3-phosphate acyltransferase converts LPA into phosphatidic acid (1,2-diacyl-sn-glycerol 3-phosphate) by esterifying an acyl-group to the sn-2 position of the glycerol backbone. Next, magnesium-dependent phosphatidate phosphatase catalyzes the conversion of phosphatidic acid into diacylglycerol. Last, the enzyme diacylglycerol O-acyltransferase synthesizes triacylglycerol from diacylglycerol and a fatty acyl-CoA.

Proteins:
Glycerol-3-phosphate dehydrogenase [NAD(+)], cytoplasmic (Gpd1, P13707)

Metabolites:
Coenzyme A; DG(8:0/i-19:0/0:0); Dihydroxyacetone phosphate; Glycerol 3-phosphate; Heptadecanoyl-CoA; Hydrogen Ion; Isononadecanoyl-CoA; LysoPA(8:0/0:0); NAD; NADH; Octanoyl-CoA; PA(8:0/i-19:0); Phosphate; TG(8:0/i-19:0/17:0); Water

Reactions among these elements:
1. Dihydroxyacetone phosphate + NADH => Glycerol 3-phosphate + NAD; enzyme: Glycerol-3-phosphate dehydrogenase [NAD(+)], cytoplasmic (Gpd1)
2. Octanoyl-CoA + Glycerol 3-phosphate => Coenzyme A + LysoPA(8:0/0:0); enzyme: Glycerol-3-phosphate acyltransferase (Gpam)
3. LysoPA(8:0/0:0) + Isononadecanoyl-CoA => Coenzyme A + PA(8:0/i-19:0); enzyme: 1-Acyl-sn-glycerol-3-phosphate acyltransferase (Agpat2)
4. PA(8:0/i-19:0) + Water => DG(8:0/i-19:0/0:0) + Phosphate; enzyme: Phosphatidate phosphatase (Lpin1)
5. DG(8:0/i-19:0/0:0) + Heptadecanoyl-CoA => TG(8:0/i-19:0/17:0) + Coenzyme A; enzyme: Diacylglycerol O-acyltransferase

Pathway: De Novo Triacylglycerol Biosynthesis TG(8:0/i-19:0/17:0) (PW147699)